BL (cumbof/muODE): erythritol biosynthesis I
Organism: an organism or community that the file does not name
5 reactions and 5 genes.

1. Ethanol:NADP+ oxidoreductase, EC 1.1.1.2
   NADP + Ethanol <-> H+ + NADPH + Acetaldehyde  (cytosol)
   Genes: CP001095_1_2300 or CP001095_1_404 or CP001095_1_537

2. Glycerol:NADP+ oxidoreductase, EC 1.1.1.21
   NADP + Glycerol <-> H+ + NADPH + D-Glyceraldehyde  (cytosol)
   Genes: CP001095_1_2300 or CP001095_1_404 or CP001095_1_537 or CP001095_1_566 or CP001095_1_822

3. (R)-Mevalonate:NADP+ oxidoreductase, EC 1.1.1.2
   NADPH + Mevaldate -> NADP + Mevalonic acid  (cytosol)
   Genes: CP001095_1_2300 or CP001095_1_404 or CP001095_1_537

4. indole-3-ethanol:NADP+ oxidoreductase, EC 1.1.1.2
   NADP + Tryptophol <-> H+ + NADPH + Indoleacetaldehyde  (cytosol)
   Genes: CP001095_1_2300 or CP001095_1_404 or CP001095_1_537

5. 6-Hydroxyhexanoate:NADP+ oxidoreductase, EC 1.1.1.2
   NADP + 6-Hydroxyhexanoate <-> H+ + NADPH + 6-Oxohexanoate  (cytosol)
   Genes: CP001095_1_2300 or CP001095_1_404 or CP001095_1_537

Genes: CP001095_1_2300, CP001095_1_404, CP001095_1_537, CP001095_1_566, CP001095_1_822